1226753.6 (emmamglass/ProbioticsAndWomensHealth): Pyrimidine metabolism
Organism: Mycolicibacterium mucogenicum DSM 44124
70 reactions and 70 genes.
The model file names no subsystems; reactions are grouped by the subsystem or pathway that their identifiers have in BiGG, VMH, KEGG or MetaCyc, so a group may be only a fragment of its pathway.
Identifiers like msa:Mycsm_01710 are KEGG genes, often of other species, which seem to stand in for this genome's matching genes.

1. Beta-ureidopropionase, EC 3.5.1.6
   3-Ureidopropanoate + H2O + 2 H+ => beta-Alanine + CO2 + NH3  (cytosol)
   Genes: msa:Mycsm_01710 or dpc:A6048_00305

2. 3-Ureidoisobutyrate amidohydrolase, EC 3.5.1.6
   3-Ureidoisobutyrate + H2O + 2 H+ => L-3-Amino-isobutyrate + CO2 + NH3  (cytosol)
   Genes: msa:Mycsm_01710 or dpc:A6048_00305

3. 3-Hydroxypropionate:Nadp+ Oxidoreductase, EC 1.1.1.-, 1.1.1.298
   Hydracrylic acid + NADP <=> 3-Oxopropanoate + NADPH + H+  (cytosol)
   Genes: dug:HH213_20320 or bfg:BF638R_1671 or amyy:YIM_04140 or tum:CBW65_02140 or slw:BRW62_03205 or gob:Gobs_3795 or mms:mma_2462 or gba:J421_2815 or phs:C2L64_30520 or bbd:Belba_0735

4. 5'-Nucleotidase (Dcmp), EC 3.1.3.-, 3.1.3.5
   dCMP + H2O => Phosphate + Deoxycytidine  (cytosol)
   Genes: ibu:IB211_02952c or bana:BARAN1_0251

5. Deoxycytidine aminohydrolase, EC 3.5.4.14, 3.5.4.5
   Deoxycytidine + H2O + H+ <=> Deoxyuridine + NH3  (cytosol)
   Genes: mgo:AFA91_30590 or dau:Daud_2046

6. deoxyuridine:orthophosphate 2-deoxy-D-ribosyltransferase, EC 2.4.2.1, 2.4.2.23, 2.4.2.3
   Phosphate + Deoxyuridine <=> Uracil + deoxyribose-1-phosphate  (cytosol)
   Genes: mauu:NCTC10437_01313 or mdx:BTO20_26925

7. Uracil,Fmnh2:Oxygen Oxidoreductase (Uracil Hydroxylating, Ring-Opening), EC 1.14.99.46
   Uracil + O2 + FMNH2 => (2Z)-3-(carbamoylamino)prop-2-eneperoxoic acid + FMN  (cytosol)
   Genes: enf:AKI40_2539 or cub:BJK06_11565

8. (Z)-3-ureidoacrylate-peracid amidohydrolase, EC 3.5.1.-, 3.5.1.110
   H2O + (2Z)-3-(carbamoylamino)prop-2-eneperoxoic acid <=> (2Z)-3-aminoprop-2-eneperoxoic acid + H+ + Carbamate  (cytosol)
   Genes: tsm:ASU32_19030 or mop:Mesop_5962 or fri:FraEuI1c_4977 or pyg:AWM70_20075

9. UMP diphosphorylase, EC 2.4.2.9
   Uracil + PRPP => PPi + H+ + UMP  (cytosol)
   Genes: myn:MyAD_12690 or mdx:BTO20_26840 or mdx:BTO20_16460

10. ITP:uridine 5'-phosphotransferase, EC 2.7.1.48
   Uridine + ITP <=> IDP + UMP + H+  (cytosol)
   Genes: brr:C1N80_08300 or ams:AMIS_28770

11. ITP:cytidine 5'-phosphotransferase, EC 2.7.1.48
   ITP + Cytidine <=> CMP + H+ + IDP  (cytosol)
   Genes: brr:C1N80_08300 or ams:AMIS_28770

12. dUTP:uridine 5'-phosphotransferase, EC 2.7.1.48
   Uridine + dUTP <=> H+ + UMP + dUDP  (cytosol)
   Genes: brr:C1N80_08300 or ams:AMIS_28770

13. dGTP:uridine 5'-phosphotransferase, EC 2.7.1.48
   dGTP + Uridine <=> H+ + UMP + dGDP  (cytosol)
   Genes: brr:C1N80_08300 or ams:AMIS_28770

14. GTP:uridine 5'-phosphotransferase, EC 2.7.1.48
   GTP + Uridine <=> GDP + H+ + UMP  (cytosol)
   Genes: brr:C1N80_08300 or ams:AMIS_28770

15. UTP:uridine 5'-phosphotransferase, EC 2.7.1.48
   UTP + Uridine <=> UDP + H+ + UMP  (cytosol)
   Genes: brr:C1N80_08300 or ams:AMIS_28770

16. dCTP:uridine 5'-phosphotransferase, EC 2.7.1.48
   Uridine + dCTP <=> H+ + UMP + dCDP  (cytosol)
   Genes: brr:C1N80_08300 or ams:AMIS_28770

17. dTTP:uridine 5'-phosphotransferase, EC 2.7.1.48
   Uridine + TTP <=> H+ + UMP + dTDP  (cytosol)
   Genes: brr:C1N80_08300 or ams:AMIS_28770

18. ATP:uridine 5'-phosphotransferase, EC 2.7.1.48
   ATP + Uridine <=> ADP + H+ + UMP  (cytosol)
   Genes: brr:C1N80_08300 or ams:AMIS_28770

19. dATP:uridine 5'-phosphotransferase, EC 2.7.1.48
   dATP + Uridine <=> H+ + UMP + dADP  (cytosol)
   Genes: brr:C1N80_08300 or ams:AMIS_28770

20. Rxnqt-4150, EC 3.1.3.5
   H2O + UMP => Phosphate + Uridine  (cytosol)
   Genes: ibu:IB211_02952c or bana:BARAN1_0251

21. Cytidine Deaminase, EC 3.5.4.5
   H2O + H+ + Cytidine <=> NH3 + Uridine  (cytosol)
   Genes: mgo:AFA91_30590 or dau:Daud_2046

22. Uridine:Phosphate Alpha-D-Ribosyltransferase, EC 2.4.2.2, 2.4.2.3
   Phosphate + Uridine <=> Uracil + Ribose 1-phosphate  (cytosol)
   Genes: myn:MyAD_05910

23. Cytidine:orthophosphate alpha-D-ribosyltransferase, EC 2.4.2.2
   Cytosine + Ribose 1-phosphate => Phosphate + Cytidine  (cytosol)
   Genes: myn:MyAD_05910

24. dCTP:cytidine 5'-phosphotransferase, EC 2.7.1.48
   dCTP + Cytidine <=> CMP + H+ + dCDP  (cytosol)
   Genes: brr:C1N80_08300 or ams:AMIS_28770

25. 2'-Deoxycytidine diphosphate:oxidized-thioredoxin 2'-oxidoreductase, EC 1.17.4.1
   CDP + trdrd <=> dCDP + H2O + trdox  (cytosol)
   Genes: mkr:MKOR_38700 or mdx:BTO20_23845 or mdx:BTO20_23915 or tos:Theos_1540 or jpo:G7058_09485

26. Dcdp Phosphotransferase, EC 2.7.4.6
   ATP + dCDP <=> ADP + dCTP  (cytosol)
   Genes: myv:G155_19610

27. Dctp Deaminase, EC 3.5.4.13
   H2O + H+ + dCTP <=> NH3 + dUTP  (cytosol)
   Genes: mhib:MHIB_38440

28. Dutp Pyrophosphatase, EC 3.6.1.19, 3.6.1.23
   dUTP + H2O => dUMP + PPi + 2 H+  (cytosol)
   Genes: msm:MSMEG_5422 or myv:G155_13015 or mdx:BTO20_10050 or gct:GC56T3_0826

29. ATP:dUMP phosphotransferase, EC 2.7.4.4, 2.7.4.9
   ATP + H+ + dUMP <=> ADP + dUDP  (cytosol)
   Genes: mauu:NCTC10437_01457 or fri:FraEuI1c_0317 or noa:BKM31_46840

30. 2'-Deoxyuridine 5'-diphosphate:oxidized-thioredoxin, EC 1.17.4.1
   UDP + trdrd <=> dUDP + trdox + H2O  (cytosol)
   Genes: mkr:MKOR_38700 or mdx:BTO20_23845 or mdx:BTO20_23915 or tos:Theos_1540 or jpo:G7058_09485

31. dUTP:cytidine 5'-phosphotransferase, EC 2.7.1.48
   dUTP + Cytidine <=> CMP + H+ + dUDP  (cytosol)
   Genes: brr:C1N80_08300 or ams:AMIS_28770

32. Dudp Phosphotransferase, EC 2.7.4.6
   ATP + dUDP <=> ADP + dUTP  (cytosol)
   Genes: myv:G155_19610

33. Thioredoxin Reductase (Nadph), EC 1.6.4.5, 1.8.1.9
   NADPH + H+ + trdox <=> NADP + trdrd  (cytosol)
   Genes: kfv:AS188_07430 or tmar:MARIT_0467 or mgro:FZ046_18450 or mauu:NCTC10437_03774 or dov:DSCO28_35920 or myn:MyAD_13165 or mft:XA26_15200 or mgo:AFA91_06725

34. 5'-Nucleotidase (Dump), EC 3.1.3.5
   H2O + dUMP => Phosphate + Deoxyuridine  (cytosol)
   Genes: ibu:IB211_02952c or bana:BARAN1_0251

35. 5,10-Methylenetetrahydrofolate:dUMP C-methyltransferase, EC 2.1.1.45
   5-10-Methylenetetrahydrofolate + dUMP => dTMP + Dihydrofolate  (cytosol)
   Genes: msm:MSMEG_2670

36. Thymidylate Kinase, EC 2.7.4.12, 2.7.4.13, 2.7.4.9
   dTMP + ATP + H+ <=> ADP + dTDP  (cytosol)
   Genes: mauu:NCTC10437_01457 or fri:FraEuI1c_0317 or noa:BKM31_46840

37. dTTP:cytidine 5'-phosphotransferase, EC 2.7.1.48
   TTP + Cytidine <=> dTDP + CMP + H+  (cytosol)
   Genes: brr:C1N80_08300 or ams:AMIS_28770

38. Dtdp Phosphotransferase, EC 2.7.4.6
   ATP + dTDP <=> ADP + TTP  (cytosol)
   Genes: myv:G155_19610

39. 5'-nucleotidase (dTMP), EC 3.1.3.35, 3.1.3.5
   H2O + dTMP => Thymidine + Phosphate  (cytosol)
   Genes: ibu:IB211_02952c or bana:BARAN1_0251

40. Thymidine:Phosphate Deoxy-Alpha-D-Ribosyltransferase, EC 2.4.2.2, 2.4.2.4
   Phosphate + Thymidine <=> deoxyribose-1-phosphate + Thymine  (cytosol)
   Genes: myn:MyAD_05910 or mdx:BTO20_26925

41. 5-Methylcytosine aminohydrolase, EC 3.5.4.1
   5-Methylcytosine + H2O + H+ <=> Thymine + NH3  (cytosol)
   Genes: mdx:BTO20_11690

42. Cytidylate Kinase, EC 2.7.4.14, 2.7.4.25
   ATP + H+ + dCMP <=> ADP + dCDP  (cytosol)
   Genes: mgro:FZ046_19485

43. UTP:cytidine 5'-phosphotransferase, EC 2.7.1.48
   UTP + Cytidine <=> UDP + CMP + H+  (cytosol)
   Genes: brr:C1N80_08300 or ams:AMIS_28770

44. dGTP:cytidine 5'-phosphotransferase, EC 2.7.1.48
   dGTP + Cytidine <=> CMP + H+ + dGDP  (cytosol)
   Genes: brr:C1N80_08300 or ams:AMIS_28770

45. ATP:cytidine 5'-phosphotransferase, EC 2.7.1.-, 2.7.1.213, 2.7.1.48
   ATP + Cytidine <=> ADP + CMP + H+  (cytosol)
   Genes: brr:C1N80_08300 or ams:AMIS_28770

46. GTP:cytidine 5'-phosphotransferase, EC 2.7.1.-, 2.7.1.48
   GTP + Cytidine <=> GDP + CMP + H+  (cytosol)
   Genes: brr:C1N80_08300 or ams:AMIS_28770

47. dATP:cytidine 5'-phosphotransferase, EC 2.7.1.48
   dATP + Cytidine <=> CMP + H+ + dADP  (cytosol)
   Genes: brr:C1N80_08300 or ams:AMIS_28770

48. Ump Kinase, EC 2.7.4.14, 2.7.4.22, 2.7.4.4
   ATP + H+ + UMP <=> ADP + UDP  (cytosol)
   Genes: mgro:FZ046_19485 or myn:MyAD_11025

49. 2',3'-Cyclic UMP 3'-nucleotidohydrolase, EC 3.1.4.16
   2',3'-Cyclic UMP + H2O <=> 3'-UMP + H+  (cytosol)
   Genes: ibu:IB211_02952c

50. 3'-nucleotidase (3'-UMP), EC 3.1.3.6
   H2O + 3'-UMP => Phosphate + Uridine  (cytosol)
   Genes: ibu:IB211_02952c

51. Cytidine-5'-Monophosphate Phosphohydrolase, EC 3.1.3.5, 3.1.3.91
   H2O + CMP => Phosphate + Cytidine  (cytosol)
   Genes: ibu:IB211_02952c or bana:BARAN1_0251

52. 2',3'-Cyclic CMP 3'-nucleotidohydrolase, EC 3.1.4.16
   2',3'-Cyclic CMP + H2O <=> 3'-CMP + H+  (cytosol)
   Genes: ibu:IB211_02952c

53. 3'-nucleotidase (3'-cMP), EC 3.1.3.6
   H2O + 3'-CMP => Phosphate + Cytidine  (cytosol)
   Genes: ibu:IB211_02952c

54. CARBPSYN-RXN, EC 6.3.5.5
   H2O + 2 ATP + L-Glutamine + H2CO3 => 2 ADP + Phosphate + L-Glutamate + 2 H+ + Carbamoylphosphate  (cytosol)
   Genes: haxi:HAALTHF_04080n or fsy:FsymDg_3316 or myv:G155_13870 or myn:MyAD_12715

55. ASPCARBTRANS-RXN, EC 2.1.3.2
   L-Aspartate + Carbamoylphosphate => Phosphate + H+ + N-Carbamoyl-L-aspartate  (cytosol)
   Genes: mauu:NCTC10437_02501

56. Dihydroorotase, EC 3.5.2.3
   N-Carbamoyl-L-aspartate + H+ <=> H2O + S-Dihydroorotate  (cytosol)
   Genes: mvq:MYVA_2563 or hale:G3A49_12085

57. (S)-dihydroorotate:quinone oxidoreductase, EC 1.3.5.2
   S-Dihydroorotate + Chinone <=> Orotate + Quinol  (cytosol)
   Genes: msa:Mycsm_03818

58. OPRT, EC 2.4.2.10
   Orotidylic acid + PPi + H+ <=> PRPP + Orotate  (cytosol)
   Genes: myv:G155_29155

59. P1,P4-Bis(5'-Uridyl)-Tetraphosphate Uridylohydrolase, EC 3.6.1.17
   UppppU + H2O => UTP + H+ + UMP  (cytosol)
   Genes: ruk:A4V00_00475 or tth:TT_C1859

60. CTP aminohydrolase, EC 3.5.4.13
   H2O + CTP + H+ <=> NH3 + UTP  (cytosol)
   Genes: mhib:MHIB_38440

61. ATP:UDP phosphotransferase, EC 2.7.4.6
   ATP + UDP <=> ADP + UTP  (cytosol)
   Genes: myv:G155_19610

62. CTP synthase, EC 6.3.4.2
   H2O + ATP + L-Glutamine + UTP => ADP + Phosphate + L-Glutamate + CTP + 2 H+  (cytosol)
   Genes: mgo:AFA91_21235

63. ATP:CDP phosphotransferase, EC 2.7.4.6
   ATP + CDP <=> ADP + CTP  (cytosol)
   Genes: myv:G155_19610

64. Utp:Ammonia Ligase (Adp-Forming), EC 6.3.4.2
   ATP + NH3 + UTP => ADP + Phosphate + CTP + 2 H+  (cytosol)
   Genes: mgo:AFA91_21235

65. Ureidoacrylate Amidohydrolase, EC 3.5.1.110
   (2Z)-3-(carbamoylamino)prop-2-enoate + H2O => (2Z)-3-aminoprop-2-enoate + H+ + Carbamate  (cytosol)
   Genes: tsm:ASU32_19030 or mop:Mesop_5962 or fri:FraEuI1c_4977 or pyg:AWM70_20075

66. Atp:2'-Deoxy-5-Hydroxymethylcytidine-5'-Diphosphate Phosphotransferase, EC 2.7.4.6
   2'-Deoxy-5-hydroxymethylcytidine-5'-diphosphate + ATP <=> 2'-Deoxy-5-hydroxymethylcytidine-5'-triphosphate + ADP  (cytosol)
   Genes: myv:G155_19610

67. Cytidine-5'-Monophosphate Phosphoribohydrolase, EC 3.2.2.10
   H2O + CMP <=> Cytosine + alpha-D-Ribose 5-phosphate  (cytosol)
   Genes: pmul:DR93_1255

68. Cytosine aminohydrolase, EC 3.5.4.1
   H2O + H+ + Cytosine => NH3 + Uracil  (cytosol)
   Genes: mdx:BTO20_11690

69. Cytidylate Kinase, EC 2.7.4.14, 2.7.4.25
   ATP + CMP + H+ <=> ADP + CDP  (cytosol)
   Genes: mgro:FZ046_19485

70. ODCase, EC 4.1.1.23
   H+ + Orotidylic acid => CO2 + UMP  (cytosol)
   Genes: mye:AB431_13210

Genes: msa:Mycsm_01710, dpc:A6048_00305, mkr:MKOR_38700, mdx:BTO20_23845, mdx:BTO20_23915, tos:Theos_1540, jpo:G7058_09485, enf:AKI40_2539, cub:BJK06_11565, dug:HH213_20320, bfg:BF638R_1671, amyy:YIM_04140, tum:CBW65_02140, slw:BRW62_03205, gob:Gobs_3795, mms:mma_2462, gba:J421_2815, phs:C2L64_30520, bbd:Belba_0735, msm:MSMEG_5422, myv:G155_13015, mdx:BTO20_10050, gct:GC56T3_0826, brr:C1N80_08300, ams:AMIS_28770, mhib:MHIB_38440, kfv:AS188_07430, tmar:MARIT_0467, mgro:FZ046_18450, mauu:NCTC10437_03774, dov:DSCO28_35920, myn:MyAD_13165, mft:XA26_15200, mgo:AFA91_06725, mgo:AFA91_30590, dau:Daud_2046, mauu:NCTC10437_01457, fri:FraEuI1c_0317, noa:BKM31_46840, ibu:IB211_02952c, bana:BARAN1_0251, haxi:HAALTHF_04080n, fsy:FsymDg_3316, myv:G155_13870, myn:MyAD_12715, ruk:A4V00_00475, tth:TT_C1859, msa:Mycsm_03818, tsm:ASU32_19030, mop:Mesop_5962, fri:FraEuI1c_4977, pyg:AWM70_20075, mvq:MYVA_2563, hale:G3A49_12085, myv:G155_19610, myn:MyAD_12690, mdx:BTO20_26840, mdx:BTO20_16460, mauu:NCTC10437_02501, myv:G155_29155, mgo:AFA91_21235, pmul:DR93_1255, mdx:BTO20_11690, myn:MyAD_05910, mdx:BTO20_26925, mauu:NCTC10437_01313, mgro:FZ046_19485, myn:MyAD_11025, mye:AB431_13210, msm:MSMEG_2670